Path2Models BMID000000141769: Folate biosynthesis
Organism: Acetobacter pasteurianus IFO 3283-32
18 reactions and 13 genes.
The model assigns no subsystems; reactions are grouped by the KEGG pathway of their KEGG reaction, so a group may be only a fragment of its pathway. Arrows are two-way because the pipeline did not curate directions.

reaction | equation | compartment | EC | gene rule | PMID
MNXR30623_i: chorismate:L-glutamine aminotransferase | chorismate(2-) + L-glutamine zwitterion <-> 4-amino-4-deoxychorismate(1-) + L-glutamate | intracellular | 2.6.1.85 | APA32_19470 | -
MNXR36005_i: Tetrahydrofolyl-[Glu](n):L-glutamate gamma-ligase (ADP-forming) | Tetrahydrofolyl-[Glu](n) + ATP + L-glutamate <-> Tetrahydrofolyl-[Glu](n) + ADP + phosphate | intracellular | 6.3.2.17 | APA32_26070 | -
MNXR55940_i: Tetrahydrofolate:L-glutamate gamma-ligase (ADP-forming) | ATP + (6S)-5,6,7,8-tetrahydrofolate + L-glutamate <-> a tetrahydrofolate-glutamate + ADP + phosphate | intracellular | 6.3.2.17 | APA32_26070 | -
MNXR32670_i: 7,8-dihydropteroate:L-glutamate ligase (ADP-forming) | H(+) + dihydrofolate(2-) + ADP + phosphate <-> ATP + L-glutamate + 7,8-dihydropteroate | intracellular | 6.3.2.12, 6.3.2.17 | APA32_26070 | -
MNXR55231_i: 2-amino-4-hydroxy-6-hydroxymethyl-7,8-dihydropteridine-diphosphate:4-aminobenzoate 2-amino-4-hydroxydihydropteridine-6-methenyltransferase | 2-Amino-4-hydroxy-6-hydroxymethyl-7,8-dihydropteridine diphosphate + 4-aminobenzoate <-> diphosphate(3-) + 7,8-dihydropteroate | intracellular | 2.5.1.15 | APA32_26150 | -
MNXR1587_i: 2-amino-4-hydroxy-6-hydroxymethyl-7,8-dihydropteridine:4-aminobenzoate 2-amino-4-hydroxydihydropteridine-6-methenyltransferase | H2O + 7,8-dihydropteroate <-> 4-aminobenzoate + 2-amino-6-(hydroxymethyl)-7,8-dihydropteridin-4-ol | intracellular | 2.5.1.15 | APA32_26150 | -
MNXR55638_i: ATP:2-amino-4-hydroxy-6-hydroxymethyl-7,8-dihydropteridine 6'-pyrophosphotransferase | H(+) + 2-Amino-4-hydroxy-6-hydroxymethyl-7,8-dihydropteridine diphosphate + AMP <-> ATP + 2-amino-6-(hydroxymethyl)-7,8-dihydropteridin-4-ol | intracellular | 2.7.6.3 | APA32_06430 | -
MNXR1567_i: 2-amino-4-hydroxy-6-(D-erythro-1,2,3-trihydroxypropyl)-7,8-dihydropteridine glycolaldehyde-lyase | 7,8-dihydroneopterin <-> glycolaldehyde + 2-amino-6-(hydroxymethyl)-7,8-dihydropteridin-4-ol | intracellular | 4.1.2.25 | APA32_00560 | -
MNXR61132_i: GTP 8,9-lyase (cyclic pyranopterin monophosphate-forming) | H2O + GTP <-> diphosphate(3-) + cyclic pyranopterin monophosphate hydrate | intracellular | 4.1.99.18 | APA32_11190 or APA32_12190 | -
MNXR61133_i: R09395 | cyclic pyranopterin monophosphate hydrate + 2 a sulfur acceptor <-> Molybdopterin | intracellular | - | APA32_10880 or APA32_10890 | -
MNXR59148_i: GTP 8,9-hydrolase | H(+) + H2O + GTP <-> Formamidopyrimidine nucleoside triphosphate | intracellular | 3.5.4.16 | APA32_18410 | -
MNXR59764_i: formamidopyrimidine nucleoside triphosphate amidohydrolase | H2O + Formamidopyrimidine nucleoside triphosphate <-> 2 H(+) + formate + triaminopyrimidine triphosphate | intracellular | 3.5.4.16 | APA32_18410 | -
MNXR59765_i: 2,5-Diaminopyrimidine nucleoside triphosphate mutase | H(+) + triaminopyrimidine triphosphate <-> 2,5-Diamino-6-(5'-triphosphoryl-3',4'-trihydroxy-2'-oxopentyl)- amino-4-oxopyrimidine | intracellular | 3.5.4.16 | APA32_18410 | -
MNXR59688_i: 2-Amino-4-hydroxy-6-(erythro-1,2,3-trihydroxypropyl) dihydropteridine triphosphate hydrolase | H(+) + H2O + 7,8-dihydroneopterin 3'-triphosphate(4-) <-> 2,5-Diamino-6-(5'-triphosphoryl-3',4'-trihydroxy-2'-oxopentyl)- amino-4-oxopyrimidine | intracellular | 3.5.4.16 | APA32_18410 | -
MNXR19155_i: 7-carboxy-7-carbaguanine:ammonia ligase (ADP-forming) | H(+) + H2O + 7-cyano-7-deazaguanine + ADP + phosphate <-> NH4(+) + ATP + 7-carboxy-7-deazaguanine | intracellular | 6.3.4.20 | APA32_11570 | -
MNXR8748_i: 7-aminomethyl-7-carbaguanine:NADP+ oxidoreductase | 3 H(+) + 7-cyano-7-deazaguanine + 2 NADPH <-> 7-ammoniomethyl-7-deazaguanine + 2 NADP(+) | intracellular | 1.7.1.13 | APA32_01220 | -
MNXR4511_i: 2-amino-4-hydroxy-6-(erythro-1,2,3-trihydroxypropyl) dihydropteridine triphosphate lyase | H(+) + triphosphate(4-) + 6-pyruvoyl-5,6,7,8-tetrahydropterin <-> H(+) + 7,8-dihydroneopterin 3'-triphosphate(4-) | intracellular | 4.2.3.12 | APA32_11560 | -
MNXR19140_i: 7,8-dihydroneopterin 3'-triphosphate acetaldehyde-lyase (6-carboxy-5,6,7,8-tetrahydropterin and triphosphate-forming) | H(+) + H2O + 7,8-dihydroneopterin 3'-triphosphate(4-) <-> 2 H(+) + 6-carboxy-5,6,7,8-tetrahydropterin + triphosphate(4-) + acetaldehyde | intracellular | 4.1.2.50 | APA32_11560 | -

Genes: APA32_19470, APA32_26070, APA32_26150, APA32_06430, APA32_00560, APA32_18410, APA32_11560, APA32_11190, APA32_12190, APA32_10880, APA32_10890, APA32_11570, APA32_01220